Pathway: Metabolic pathways - Elizabethkingia ursingii (part 6 of 6)
KEGG pathway ego01100
Organism: Elizabethkingia ursingii (Prokaryotes > Bacteria > Bacteroidota > Elizabethkingia)
The steps and any description are KEGG's general ones. This genome's genes are matched to them by orthology.

Further reactions:
  Indole <=> L-Tryptophan. L-Serine + Indole <=> L-Tryptophan + H2O (R00674, EC 4.2.1.20). Catalysed by tryptophan synthase alpha chain: BBD34_18825; tryptophan synthase beta chain: BBD34_18830.
  Pyridoxal phosphate <=> Pyridoxamine phosphate. Pyridoxamine phosphate + H2O + Oxygen <=> Pyridoxal phosphate + Ammonia + Hydrogen peroxide (R00277, EC 1.4.3.5). Catalysed by pyridoxamine 5'-phosphate oxidase: BBD34_03305, BBD34_11660.
  D-Glucono-1,5-lactone <=> beta-D-Glucose. beta-D-Glucose + NAD+ <=> D-Glucono-1,5-lactone + NADH + H+ (R01520, EC 1.1.1.47). Catalysed by glucose 1-dehydrogenase: BBD34_07380.
  D-Glucono-1,5-lactone <=> beta-D-Glucose. beta-D-Glucose + NADP+ <=> D-Glucono-1,5-lactone + NADPH + H+ (R01521, EC 1.1.1.47). Catalysed by glucose 1-dehydrogenase: BBD34_07380.
  2-Dehydro-3-deoxy-D-gluconate <=> (4S)-4,6-Dihydroxy-2,5-dioxohexanoate. 2-Dehydro-3-deoxy-D-gluconate + NAD+ <=> (4S)-4,6-Dihydroxy-2,5-dioxohexanoate + NADH + H+ (R01542, EC 1.1.1.127). Catalysed by 2-dehydro-3-deoxy-D-gluconate 5-dehydrogenase: BBD34_15310.
  Thiamine <=> 5-(2-Hydroxyethyl)-4-methylthiazole + 4-Amino-5-hydroxymethyl-2-methylpyrimidine. Thiamine + H2O <=> 4-Amino-5-hydroxymethyl-2-methylpyrimidine + 5-(2-Hydroxyethyl)-4-methylthiazole + H+ (R02133, EC 3.5.99.2). Catalysed by thiaminase (transcriptional activator TenA): BBD34_14920.
  4-Amino-5-aminomethyl-2-methylpyrimidine <=> 4-Amino-5-hydroxymethyl-2-methylpyrimidine. 4-Amino-5-aminomethyl-2-methylpyrimidine + H2O <=> 4-Amino-5-hydroxymethyl-2-methylpyrimidine + Ammonia (R09993, EC 3.5.99.2). Catalysed by thiaminase (transcriptional activator TenA): BBD34_14920.
  Thymidine <=> dTMP. ATP + Thymidine <=> ADP + dTMP (R01567, EC 2.7.1.21). Catalysed by thymidine kinase: BBD34_09375.
  dTTP <=> dTMP. dTTP + H2O <=> dTMP + Diphosphate (R11323, EC 3.6.1.-). Catalysed by nucleoside triphosphate pyrophosphatase: BBD34_09305.
  Thymidine <=> dTMP. dTMP + H2O <=> Thymidine + Orthophosphate (R01569, EC 3.1.3.5). Catalysed by 5'-nucleotidase: BBD34_12355; 5'/3'-nucleotidase: BBD34_09425.
  7,8-Diaminononanoate <=> 8-Amino-7-(carboxyamino)nonanoate. 7,8-Diaminononanoate + CO2 <=> 8-Amino-7-(carboxyamino)nonanoate (R12933, EC 6.3.3.3). Catalysed by dethiobiotin synthetase: BBD34_13660.
  3-Hydroxypimeloyl-CoA <=> 3-Oxopimeloyl-CoA. 3-Hydroxypimeloyl-CoA + NAD+ <=> 3-Oxopimeloyl-CoA + NADH + H+ (R05305, EC 1.1.1.35). Catalysed by 3-hydroxyacyl-CoA dehydrogenase: BBD34_00260.
  3-Oxopimeloyl-CoA <=> Glutaryl-CoA. 3-Oxopimeloyl-CoA + CoA <=> Glutaryl-CoA + Acetyl-CoA (R05586, EC 2.3.1.16). Catalysed by acetyl-CoA acyltransferase: BBD34_00250.
  Biotin <=> Biotinyl-5'-AMP. ATP + Biotin <=> Diphosphate + Biotinyl-5'-AMP (R01074, EC 6.3.4.15). Catalysed by BirA family transcriptional regulator, biotin operon repressor / biotin---[acetyl-CoA-carboxylase] ligase: BBD34_10245.
  Biotinyl-5'-AMP <=> Holo-[carboxylase]. Biotinyl-5'-AMP + Apo-[carboxylase] <=> AMP + Holo-[carboxylase] (R05145, EC 6.3.4.15). Catalysed by BirA family transcriptional regulator, biotin operon repressor / biotin---[acetyl-CoA-carboxylase] ligase: BBD34_10245.
  Urea <=> HCO3-. Urea + 2 H2O <=> HCO3- + 2 Ammonia (R13420, EC 3.5.1.5). Catalysed by urease subunit alpha: BBD34_13135; urease subunit beta: BBD34_13130; urease subunit gamma: BBD34_13125.
  HCO3- <=> CO2. HCO3- + H+ <=> CO2 + H2O (R10092, EC 4.2.1.1). Catalysed by carbonic anhydrase: BBD34_03225, BBD34_08025; carbonic anhydrase: BBD34_14725.
  Starch <=> alpha-D-Glucose. Starch + H2O <=> D-Glucose + Starch (R01790, EC 3.2.1.3). Catalysed by glucan 1,4-alpha-glucosidase: BBD34_08015, BBD34_18105.
  Starch <=> Dextrin. Starch <=> Dextrin + Maltose (R02112, EC 3.2.1.1). Catalysed by alpha-amylase: BBD34_07125.
  Maltodextrin <=> Maltose. Maltodextrin + H2O <=> Maltose (R11262, EC 3.2.1.1). Catalysed by alpha-amylase: BBD34_07125.
  Maltose <=> D-Glucose. Amylose + n D-Glucose <=> n Maltose (R05196, EC 2.4.1.25). Catalysed by 4-alpha-glucanotransferase: BBD34_11050.
  Tetrahydrobiopterin <=> 7,8-Dihydrobiopterin. Tetrahydrobiopterin + NADP+ <=> 7,8-Dihydrobiopterin + NADPH + H+ (R11765, EC 1.5.1.3). Catalysed by dihydrofolate reductase: BBD34_06405.
  Naringenin <=> Naringenin 7-O-beta-D-glucoside. Naringenin 7-O-beta-D-glucoside + H2O <=> Naringenin + beta-D-Glucose (R13081, EC 3.2.1.21). Catalysed by beta-glucosidase: BBD34_03830, BBD34_05490, BBD34_06170, BBD34_15030; beta-glucosidase: BBD34_03010.
  L-2,4-Diaminobutanoate <=> 1,3-Diaminopropane. L-2,4-Diaminobutanoate <=> 1,3-Diaminopropane + CO2 (R07650, EC 4.1.1.86). Catalysed by L-2,4-diaminobutyrate decarboxylase: BBD34_00580.
  (S)-4-Hydroxymandelonitrile <=> Dhurrin. Dhurrin + H2O <=> (S)-4-Hydroxymandelonitrile + beta-D-Glucose (R10035, EC 3.2.1.21). Catalysed by beta-glucosidase: BBD34_03830, BBD34_05490, BBD34_06170, BBD34_15030; beta-glucosidase: BBD34_03010.
  N-Acylsphingosine <=> Sphingomyelin. Sphingomyelin + H2O <=> N-Acylsphingosine + Choline phosphate (R02541, EC 3.1.4.12). Catalysed by sphingomyelin phosphodiesterase: BBD34_04685.
  Galactosylceramide <=> Sulfatide. Sulfatide + H2O <=> Galactosylceramide + Sulfate (R04856, EC 3.1.6.8). Catalysed by arylsulfatase A: BBD34_04035.
  Molybdoenzyme molybdenum cofactor <=> Guanylyl molybdenum cofactor. Molybdoenzyme molybdenum cofactor + GTP <=> Guanylyl molybdenum cofactor + Diphosphate (R11581, EC 2.7.7.77). Catalysed by molybdenum cofactor guanylyltransferase: BBD34_19010.
  Propanoate <=> Propanoyl-CoA. ATP + Propanoate + CoA <=> AMP + Diphosphate + Propanoyl-CoA (R00925, EC 6.2.1.1). Catalysed by acetyl-CoA synthetase: BBD34_18590.
  D-Tagatose 6-phosphate <=> D-Tagatose 1,6-bisphosphate. D-Tagatose 6-phosphate + ATP <=> D-Tagatose 1,6-bisphosphate + ADP (R03236, EC 2.7.1.11). Catalysed by 6-phosphofructokinase 1: BBD34_12545.
  D-Tagatose 6-phosphate <=> D-Tagatose 1,6-bisphosphate. CTP + D-Tagatose 6-phosphate <=> CDP + D-Tagatose 1,6-bisphosphate (R03237, EC 2.7.1.11). Catalysed by 6-phosphofructokinase 1: BBD34_12545.
  D-Tagatose 6-phosphate <=> D-Tagatose 1,6-bisphosphate. UTP + D-Tagatose 6-phosphate <=> UDP + D-Tagatose 1,6-bisphosphate (R03238, EC 2.7.1.11). Catalysed by 6-phosphofructokinase 1: BBD34_12545.
  D-Tagatose 6-phosphate <=> D-Tagatose 1,6-bisphosphate. ITP + D-Tagatose 6-phosphate <=> IDP + D-Tagatose 1,6-bisphosphate (R03239, EC 2.7.1.11). Catalysed by 6-phosphofructokinase 1: BBD34_12545.
  Agmatine <=> N-Carbamoylputrescine. Agmatine + H2O <=> N-Carbamoylputrescine + Ammonia (R01416, EC 3.5.3.12). Catalysed by agmatine deiminase: BBD34_17180, BBD34_17605.
  L-Glutamate 5-semialdehyde <=> L-Glutamate. L-Glutamate 5-semialdehyde + NAD+ + H2O <=> L-Glutamate + NADH + H+ (R00245, EC 1.2.1.88). Catalysed by 1-pyrroline-5-carboxylate dehydrogenase: BBD34_14225.
  3'-Phosphoadenylyl sulfate <=> Adenylyl sulfate. 3'-Phosphoadenylyl sulfate + H2O <=> Adenylyl sulfate + Orthophosphate (R00508, EC 3.1.3.7). Catalysed by bifunctional oligoribonuclease and PAP phosphatase NrnA: BBD34_10745.
  Lactose <=> alpha-D-Glucose + D-Galactose. Lactose + H2O <=> alpha-D-Glucose + D-Galactose (R01678, EC 3.2.1.23). Catalysed by beta-galactosidase: BBD34_02205, BBD34_07070, BBD34_07690.
  Raffinose <=> Sucrose. Raffinose + H2O <=> D-Galactose + Sucrose (R01103, EC 3.2.1.22). Catalysed by alpha-galactosidase: BBD34_16330, BBD34_16360.
  Melibiose <=> D-Glucose. Melibiose + H2O <=> D-Galactose + D-Glucose (R01101, EC 3.2.1.22). Catalysed by alpha-galactosidase: BBD34_16330, BBD34_16360.
  D-Gal alpha 1->6D-Gal alpha 1->6D-Glucose <=> D-Galactose. D-Gal alpha 1->6D-Gal alpha 1->6D-Glucose + H2O <=> D-Galactose + Melibiose (R05549, EC 3.2.1.22). Catalysed by alpha-galactosidase: BBD34_16330, BBD34_16360.
  Raffinose <=> Stachyose. Stachyose + H2O <=> Raffinose + D-Galactose (R03634, EC 3.2.1.22). Catalysed by alpha-galactosidase: BBD34_16330, BBD34_16360.
  sn-Glycerol 3-phosphate <=> Glycerone phosphate. sn-Glycerol 3-phosphate + NAD+ <=> Glycerone phosphate + NADH + H+ (R00842, EC 1.1.1.94). Catalysed by glycerol-3-phosphate dehydrogenase (NAD(P)+): BBD34_15285.
  sn-Glycerol 3-phosphate <=> Glycerone phosphate. sn-Glycerol 3-phosphate + NADP+ <=> Glycerone phosphate + NADPH + H+ (R00844, EC 1.1.1.94). Catalysed by glycerol-3-phosphate dehydrogenase (NAD(P)+): BBD34_15285.
  sn-Glycerol 3-phosphate <=> Glycerol. ATP + Glycerol <=> ADP + sn-Glycerol 3-phosphate (R00847, EC 2.7.1.30). Catalysed by glycerol kinase: BBD34_01625.
  sn-Glycerol 3-phosphate <=> Glycerone phosphate. sn-Glycerol 3-phosphate + FAD <=> Glycerone phosphate + FADH2 (R00848, EC 1.1.5.3). Catalysed by glycerol-3-phosphate dehydrogenase: BBD34_01620.
  Phytic acid <=> D-myo-Inositol 1,2,4,5,6-pentakisphosphate. Phytic acid + H2O <=> D-myo-Inositol 1,2,4,5,6-pentakisphosphate + Orthophosphate (R03371, EC 3.1.3.8). Catalysed by 3-phytase: BBD34_16900.
  Lactosylceramide <=> Globotriaosylceramide. H2O + Globotriaosylceramide <=> D-Galactose + Lactosylceramide (R05961, EC 3.2.1.22). Catalysed by alpha-galactosidase: BBD34_16330, BBD34_16360.
  Globotriaosylceramide <=> Globoside. H2O + Globoside <=> N-Acetyl-D-galactosamine + Globotriaosylceramide (R05963, EC 3.2.1.52). Catalysed by hexosaminidase: BBD34_01440, BBD34_10635, BBD34_15395, BBD34_17350.
  GM3 <=> GM2. GM2 + H2O <=> GM3 + N-Acetyl-D-galactosamine (R06004, EC 3.2.1.52). Catalysed by hexosaminidase: BBD34_01440, BBD34_10635, BBD34_15395, BBD34_17350.
  5-Dehydro-4-deoxy-D-glucuronate <=> (4S)-4,6-Dihydroxy-2,5-dioxohexanoate (R04383, EC 5.3.1.17). Catalysed by 4-deoxy-L-threo-5-hexosulose-uronate ketol-isomerase: BBD34_15305.
  CDP-diacylglycerol <=> Phosphatidylglycerophosphate. CDP-diacylglycerol + sn-Glycerol 3-phosphate <=> CMP + Phosphatidylglycerophosphate (R01801, EC 2.7.8.5). Catalysed by CDP-diacylglycerol---glycerol-3-phosphate 3-phosphatidyltransferase: BBD34_06260.
  Cardiolipin <=> Phosphatidylglycerol. 2 Phosphatidylglycerol <=> Cardiolipin + Glycerol (R07390, EC 2.7.8.-). Catalysed by cardiolipin synthase A/B: BBD34_15730.
  D-Glucose 6-phosphate <=> D-Glucose. ATP + D-Glucose <=> ADP + D-Glucose 6-phosphate (R00299, EC 2.7.1.2). Catalysed by glucokinase: BBD34_03595; glucokinase: BBD34_07880.
  D-Glucose 6-phosphate <=> D-Fructose 6-phosphate (R00771, EC 5.3.1.9). Catalysed by glucose-6-phosphate isomerase: BBD34_08500.
  Lactosylceramide <=> Glucosylceramide. Lactosylceramide + H2O <=> Glucosylceramide + D-Galactose (R03355, EC 3.2.1.23). Catalysed by beta-galactosidase: BBD34_02205, BBD34_07070, BBD34_07690.
  Lactosylceramide sulfate <=> Gangliotriaosylceramide-II3 sulfate. Gangliotriaosylceramide-II3 sulfate + H2O <=> Lactosylceramide sulfate + N-Acetyl-D-galactosamine (R12963, EC 3.2.1.52). Catalysed by hexosaminidase: BBD34_01440, BBD34_10635, BBD34_15395, BBD34_17350.
  Lactosylceramide <=> Lactosylceramide sulfate. Lactosylceramide sulfate + H2O <=> Lactosylceramide + Sulfate (R12961, EC 3.1.6.8). Catalysed by arylsulfatase A: BBD34_04035.
  Glutathione <=> Cys-Gly. Glutathione + H2O <=> Cys-Gly + L-Glutamate (R00494, EC 3.4.19.13). Catalysed by gamma-glutamyltranspeptidase / glutathione hydrolase: BBD34_16205.
  Cys-Gly <=> Glycine + L-Cysteine. Cys-Gly + H2O <=> L-Cysteine + Glycine (R00899, EC 3.4.11.1, 3.4.11.2, 3.4.13.-). Catalysed by leucyl aminopeptidase: BBD34_07240; aminopeptidase N: BBD34_12020, BBD34_12735; dipeptidase D: BBD34_14420.
  Glutathione <=> (5-L-Glutamyl)-L-amino acid. Glutathione + L-Amino acid <=> Cys-Gly + (5-L-Glutamyl)-L-amino acid (R01262, EC 2.3.2.2). Catalysed by gamma-glutamyltranspeptidase / glutathione hydrolase: BBD34_16205.
  R-S-Glutathione <=> R-S-Cysteinylglycine. R-S-Glutathione + H2O <=> R-S-Cysteinylglycine + L-Glutamate (R03916, EC 2.3.2.2). Catalysed by gamma-glutamyltranspeptidase / glutathione hydrolase: BBD34_16205.
  R-S-Cysteinylglycine <=> S-Substituted L-cysteine. R-S-Cysteinylglycine + H2O <=> S-Substituted L-cysteine + Glycine (R04951, EC 3.4.11.1, 3.4.11.2, 3.4.13.-). Catalysed by leucyl aminopeptidase: BBD34_07240; aminopeptidase N: BBD34_12020, BBD34_12735; dipeptidase D: BBD34_14420.
  Glutathione disulfide <=> Glutathione. Hydrogen peroxide + 2 Glutathione <=> Glutathione disulfide + 2 H2O (R00274, EC 1.11.1.9). Catalysed by glutathione peroxidase: BBD34_02220.
  L-Fucono-1,5-lactone <=> L-Fuconate. L-Fucono-1,5-lactone + H2O <=> L-Fuconate (R10689, EC 3.1.1.120). Catalysed by L-fucono-1,5-lactonase: BBD34_07280.
  Nitroalkane <=> Nitrite. Ethylnitronate + Oxygen + Reduced FMN <=> Acetaldehyde + Nitrite + FMN + H2O (R00025, EC 1.13.12.16). Catalysed by nitronate monooxygenase: BBD34_14425.
  Peptide <=> L-Proline. Peptide + H2O <=> L-Proline + Peptide (R00135, EC 3.4.11.5). Catalysed by proline iminopeptidase: BBD34_11805.
  4-Hydroxy-2-oxoglutarate <=> Glyoxylate. 4-Hydroxy-2-oxoglutarate <=> Pyruvate + Glyoxylate (R00470, EC 4.1.3.42). Catalysed by 2-dehydro-3-deoxyphosphogluconate aldolase / (4S)-4-hydroxy-2-oxoglutarate aldolase: BBD34_10425, BBD34_13790.
  L-Asparagine <=> L-Aspartate. L-Asparagine + H2O <=> L-Aspartate + Ammonia (R00485, EC 3.5.1.1). Catalysed by L-asparaginase: BBD34_05570; L-asparaginase / beta-aspartyl-peptidase: BBD34_03465.
  L-Asparagine <=> L-Aspartate. ATP + L-Aspartate + L-Glutamine + H2O <=> AMP + Diphosphate + L-Asparagine + L-Glutamate (R00578, EC 6.3.5.4). Catalysed by asparagine synthase (glutamine-hydrolysing): asnB (BBD34_14350).
  ITP <=> IMP. ITP + H2O <=> IMP + Diphosphate (R00720, EC 3.6.1.66). Catalysed by XTP/dITP diphosphohydrolase: BBD34_00140.
  ITP <=> IDP. ATP + IDP <=> ADP + ITP (R00722, EC 2.7.4.6). Catalysed by nucleoside-diphosphate kinase: BBD34_00395.
  Ethanol <=> Acetaldehyde. Ethanol + NADP+ <=> Acetaldehyde + NADPH + H+ (R00746, EC 1.1.1.2). Catalysed by alcohol dehydrogenase (NADP+): BBD34_16915.
  Mannitol <=> D-Fructose. Mannitol + NAD+ <=> D-Fructose + NADH + H+ (R00868, EC 1.1.1.67). Catalysed by mannitol 2-dehydrogenase: BBD34_10325.
  Dolichyl phosphate D-mannose <=> GDP-mannose + Dolichyl phosphate. GDP-mannose + Dolichyl phosphate <=> GDP + Dolichyl phosphate D-mannose (R01009, EC 2.4.1.83). Catalysed by dolichol-phosphate mannosyltransferase: BBD34_10225.
  D-Ribose <=> D-Ribose 5-phosphate. ATP + D-Ribose <=> ADP + D-Ribose 5-phosphate (R01051, EC 2.7.1.15). Catalysed by ribokinase: BBD34_06205.
  O-Acetyl-L-homoserine <=> L-Homocysteine. O-Acetyl-L-homoserine + Hydrogen sulfide <=> L-Homocysteine + Acetate (R01287, EC 2.5.1.49). Catalysed by O-acetylhomoserine (thiol)-lyase: BBD34_07490.
  2-Oxosuccinamate <=> Oxaloacetate. 2-Oxosuccinamate + H2O <=> Oxaloacetate + Ammonia (R00348, EC 3.5.1.3). Catalysed by omega-amidase: BBD34_09200.
  Cob(I)alamin <=> Cobamide coenzyme. ATP + Cob(I)alamin <=> Triphosphate + Cobamide coenzyme (R01492, EC 2.5.1.17). Catalysed by cob(I)alamin adenosyltransferase: BBD34_05815.
  Deoxycytidine <=> dCMP. dCMP + H2O <=> Deoxycytidine + Orthophosphate (R01664, EC 3.1.3.5). Catalysed by 5'-nucleotidase: BBD34_12355; 5'/3'-nucleotidase: BBD34_09425.
  Deoxycytidine <=> dCMP. ATP + Deoxycytidine <=> ADP + dCMP (R01666, EC 2.7.1.74). Catalysed by deoxyadenosine/deoxycytidine kinase: BBD34_02440.
  Pyridoxal <=> Pyridoxamine. Pyridoxamine + H2O + Oxygen <=> Pyridoxal + Ammonia + Hydrogen peroxide (R01710, EC 1.4.3.5). Catalysed by pyridoxamine 5'-phosphate oxidase: BBD34_03305, BBD34_11660.
  Pyridoxal <=> Pyridoxine. Pyridoxine + Oxygen <=> Pyridoxal + Hydrogen peroxide (R01711, EC 1.4.3.5). Catalysed by pyridoxamine 5'-phosphate oxidase: BBD34_03305, BBD34_11660.
  (R)-S-Lactoylglutathione <=> (R)-Lactate. (R)-S-Lactoylglutathione + H2O <=> Glutathione + (R)-Lactate (R01736, EC 3.1.2.6). Catalysed by hydroxyacylglutathione hydrolase: BBD34_11380.
  O-Acetyl-L-homoserine <=> L-Homoserine. Acetyl-CoA + L-Homoserine <=> CoA + O-Acetyl-L-homoserine (R01776, EC 2.3.1.31). Catalysed by homoserine O-acetyltransferase/O-succinyltransferase: BBD34_07370.
  O-Acetyl-L-homoserine <=> L-Homocysteine. O-Acetyl-L-homoserine + Thiosulfate + Thioredoxin + H+ <=> L-Homocysteine + Sulfite + Thioredoxin disulfide + Acetate (R02026). Catalysed by O-acetylhomoserine (thiol)-lyase: BBD34_07490.
  Nicotinamide-beta-riboside <=> Nicotinamide. Nicotinamide-beta-riboside + Orthophosphate <=> Nicotinamide + alpha-D-Ribose 1-phosphate (R02294, EC 2.4.2.1). Catalysed by purine-nucleoside phosphorylase: BBD34_12340.
  Nicotinamide-beta-riboside <=> Nicotinamide D-ribonucleotide. Nicotinamide D-ribonucleotide + H2O <=> Nicotinamide-beta-riboside + Orthophosphate (R02323, EC 3.1.3.5). Catalysed by 5'-nucleotidase: BBD34_12355; 5'/3'-nucleotidase: BBD34_09425.
  Nicotinamide D-ribonucleotide <=> NAD+. ATP + Nicotinamide D-ribonucleotide <=> Diphosphate + NAD+ (R00137, EC 2.7.7.18). Catalysed by nicotinate-nucleotide adenylyltransferase: BBD34_07470.
  2,4-Diketo-3-deoxy-L-fuconate <=> (S)-Lactate. 2,4-Diketo-3-deoxy-L-fuconate + H2O <=> (S)-Lactate + Pyruvate (R10691, EC 3.7.1.26). Catalysed by 2,4-didehydro-3-deoxy-L-rhamnonate hydrolase: BBD34_07290.
  Deoxycytidine <=> Deoxyuridine. Deoxycytidine + H2O <=> Deoxyuridine + Ammonia (R02485, EC 3.5.4.5). Catalysed by cytidine deaminase: BBD34_03345, BBD34_19180.
  Deoxyuridine <=> dUMP. ATP + Deoxyuridine <=> ADP + dUMP (R02099, EC 2.7.1.21). Catalysed by thymidine kinase: BBD34_09375.
  Deoxyuridine <=> dUMP. dUMP + H2O <=> Deoxyuridine + Orthophosphate (R02102, EC 3.1.3.5). Catalysed by 5'-nucleotidase: BBD34_12355; 5'/3'-nucleotidase: BBD34_09425.
  Deoxyuridine <=> Uracil. Deoxyuridine + Orthophosphate <=> Uracil + 2-Deoxy-D-ribose 1-phosphate (R02484, EC 2.4.2.3, 2.4.2.1). Catalysed by uridine phosphorylase: BBD34_00975; purine-nucleoside phosphorylase: BBD34_12340.
  beta-D-Fructose 6-phosphate <=> alpha-D-Glucose 6-phosphate. alpha-D-Glucose 6-phosphate <=> beta-D-Fructose 6-phosphate (R02740, EC 5.3.1.9). Catalysed by glucose-6-phosphate isomerase: BBD34_08500.
  2-Deoxy-D-ribose 5-phosphate <=> D-Glyceraldehyde 3-phosphate. 2-Deoxy-D-ribose 5-phosphate <=> D-Glyceraldehyde 3-phosphate + Acetaldehyde (R01066, EC 4.1.2.4). Catalysed by deoxyribose-phosphate aldolase: BBD34_12385.
  2-Deoxy-D-ribose 5-phosphate <=> Deoxyribose. 2-Deoxy-D-ribose 5-phosphate + ADP <=> Deoxyribose + ATP (R02750, EC 2.7.1.15). Catalysed by ribokinase: BBD34_06205.
  3-Oxoacyl-[acyl-carrier protein] <=> (3R)-3-Hydroxyacyl-[acyl-carrier protein]. (3R)-3-Hydroxyacyl-[acyl-carrier protein] + NADP+ <=> 3-Oxoacyl-[acyl-carrier protein] + NADPH + H+ (R02767, EC 1.1.1.100). Catalysed by 3-oxoacyl-[acyl-carrier protein] reductase: BBD34_09400.
  (3R)-3-Hydroxyacyl-[acyl-carrier protein] <=> trans-2,3-Dehydroacyl-[acyl-carrier protein]. (3R)-3-Hydroxyacyl-[acyl-carrier protein] <=> trans-2,3-Dehydroacyl-[acyl-carrier protein] + H2O (R10208, EC 4.2.1.59). Catalysed by UDP-3-O-[3-hydroxymyristoyl] N-acetylglucosamine deacetylase / 3-hydroxyacyl-[acyl-carrier-protein] dehydratase: BBD34_03505.
  UDP-N-acetylmuramoyl-L-alanine <=> UDP-N-acetylmuramoyl-L-alanyl-D-glutamate. ATP + UDP-N-acetylmuramoyl-L-alanine + D-Glutamate <=> ADP + Orthophosphate + UDP-N-acetylmuramoyl-L-alanyl-D-glutamate (R02783, EC 6.3.2.9). Catalysed by UDP-N-acetylmuramoylalanine--D-glutamate ligase: BBD34_09780.
  UDP-N-acetylmuramoyl-L-alanyl-gamma-D-glutamyl-L-lysine <=> UDPMurNAc(oyl-L-Ala-D-gamma-Glu-L-Lys-D-Ala-D-Ala). ATP + UDP-N-acetylmuramoyl-L-alanyl-gamma-D-glutamyl-L-lysine + D-Alanyl-D-alanine <=> ADP + Orthophosphate + UDPMurNAc(oyl-L-Ala-D-gamma-Glu-L-Lys-D-Ala-D-Ala) (R04573, EC 6.3.2.10). Catalysed by Alr-MurF fusion protein: BBD34_09370; UDP-N-acetylmuramoyl-tripeptide--D-alanyl-D-alanine ligase: BBD34_17875.
  UDPMurNAc(oyl-L-Ala-D-gamma-Glu-L-Lys-D-Ala-D-Ala) <=> MurAc(oyl-L-Ala-D-gamma-Glu-L-Lys-D-Ala-D-Ala)-diphospho-undecaprenol. UDPMurNAc(oyl-L-Ala-D-gamma-Glu-L-Lys-D-Ala-D-Ala) + di-trans,poly-cis-Undecaprenyl phosphate <=> UMP + MurAc(oyl-L-Ala-D-gamma-Glu-L-Lys-D-Ala-D-Ala)-diphospho-undecaprenol (R05629, EC 2.7.8.13). Catalysed by phospho-N-acetylmuramoyl-pentapeptide-transferase: BBD34_09775.
  MurAc(oyl-L-Ala-D-gamma-Glu-L-Lys-D-Ala-D-Ala)-diphospho-undecaprenol <=> Undecaprenyl-diphospho-N-acetylmuramoyl-(N-acetylglucosamine)-L-alanyl-gamma-D-glutamyl-L-lysyl-D-alanyl-D-alanine. MurAc(oyl-L-Ala-D-gamma-Glu-L-Lys-D-Ala-D-Ala)-diphospho-undecaprenol + UDP-N-acetyl-alpha-D-glucosamine <=> Undecaprenyl-diphospho-N-acetylmuramoyl-(N-acetylglucosamine)-L-alanyl-gamma-D-glutamyl-L-lysyl-D-alanyl-D-alanine + UDP (R05662, EC 2.4.1.227). Catalysed by UDP-N-acetylglucosamine--N-acetylmuramyl-(pentapeptide) pyrophosphoryl-undecaprenol N-acetylglucosamine transferase: BBD34_09790.
  XTP <=> Xanthosine 5'-phosphate. XTP + H2O <=> Xanthosine 5'-phosphate + Diphosphate (R02720, EC 3.6.1.66). Catalysed by XTP/dITP diphosphohydrolase: BBD34_00140.
  Pantetheine <=> Pantetheine 4'-phosphate. ATP + Pantetheine <=> ADP + Pantetheine 4'-phosphate (R02971, EC 2.7.1.33). Catalysed by type III pantothenate kinase: BBD34_09020.
  UDP-N-acetylmuramoyl-L-alanine <=> UDP-N-acetylmuramate. ATP + UDP-N-acetylmuramate + L-Alanine <=> ADP + Orthophosphate + UDP-N-acetylmuramoyl-L-alanine (R03193, EC 6.3.2.8). Catalysed by UDP-N-acetylmuramate--alanine ligase: BBD34_09795.
  3'-AMP <=> Adenosine. 3'-AMP + H2O <=> Adenosine + Orthophosphate (R01562, EC 3.1.3.6). Catalysed by 5'/3'-nucleotidase: BBD34_09425.
  3'-UMP <=> Uridine. 3'-UMP + H2O <=> Uridine + Orthophosphate (R01877, EC 3.1.3.6). Catalysed by 5'/3'-nucleotidase: BBD34_09425.
  Carbamate <=> Carbamoyl phosphate. ATP + Carbamate <=> ADP + Carbamoyl phosphate (R01395, EC 6.3.5.5). Catalysed by carbamoyl-phosphate synthase large subunit: BBD34_18605; carbamoyl-phosphate synthase small subunit: BBD34_18600.
  L-Selenocysteine <=> L-Alanine + Hydrogen selenide. L-Selenocysteine + Reduced acceptor <=> Hydrogen selenide + L-Alanine + Acceptor (R03599, EC 4.4.1.16). Catalysed by cysteine desulfurase / selenocysteine lyase: BBD34_08935.
  Glutaminyl-tRNA <=> L-Glutamine. ATP + L-Glutamine + tRNA(Gln) <=> AMP + Diphosphate + Glutaminyl-tRNA (R03652, EC 6.1.1.18). Catalysed by glutaminyl-tRNA synthetase: BBD34_05105.
  Phylloquinone <=> Phylloquinol. Phylloquinone + NADH + H+ <=> Phylloquinol + NAD+ (R03816, EC 1.6.5.2). Catalysed by NAD(P)H dehydrogenase (quinone): BBD34_17425; NAD(P)H dehydrogenase (quinone): BBD34_12665.
  L-Glutamyl-tRNA(Gln) <=> L-Glutamate. ATP + L-Glutamate + tRNA(Gln) <=> AMP + Diphosphate + L-Glutamyl-tRNA(Gln) (R03651, EC 6.1.1.24). Catalysed by nondiscriminating glutamyl-tRNA synthetase: BBD34_10650.
  3'-CMP <=> Cytidine. 3'-CMP + H2O <=> Cytidine + Orthophosphate (R02370, EC 3.1.3.6). Catalysed by 5'/3'-nucleotidase: BBD34_09425.
  Globoside <=> alpha-D-Galactosyl-(1->4)-beta-D-galactosyl-(1->4)-beta-D-glucosyl-(1<->1)-ceramide. alpha-D-Galactosyl-(1->4)-beta-D-galactosyl-(1->4)-beta-D-glucosyl-(1<->1)-ceramide + N-Acetyl-D-galactosamine <=> Globoside + H2O (R04184, EC 3.2.1.52). Catalysed by hexosaminidase: BBD34_01440, BBD34_10635, BBD34_15395, BBD34_17350.
  alpha-D-Galactosyl-(1->4)-beta-D-galactosyl-(1->4)-beta-D-glucosyl-(1<->1)-ceramide <=> Lactosylceramide. alpha-D-Galactosyl-(1->4)-beta-D-galactosyl-(1->4)-beta-D-glucosyl-(1<->1)-ceramide + H2O <=> D-Galactose + Lactosylceramide (R03618, EC 3.2.1.22). Catalysed by alpha-galactosidase: BBD34_16330, BBD34_16360.
  O-1-Alk-1-enyl-2-acyl-sn-glycero-3-phosphoethanolamine <=> 1-Alkenyl-2-acylglycerol. O-1-Alk-1-enyl-2-acyl-sn-glycero-3-phosphoethanolamine + H2O <=> 1-Alkenyl-2-acylglycerol + Ethanolamine phosphate (R07381, EC 3.1.4.3). Catalysed by phospholipase C: BBD34_01595.
  N-Acetyl-D-galactosaminyl-(N-acetylneuraminyl)-D-galactosyl-D-glucosylceramide <=> GM3. N-Acetyl-D-galactosaminyl-(N-acetylneuraminyl)-D-galactosyl-D-glucosylceramide + H2O <=> GM3 + N-Acetyl-D-galactosamine (R04586, EC 3.2.1.52). Catalysed by hexosaminidase: BBD34_01440, BBD34_10635, BBD34_15395, BBD34_17350.
  L-Selenocystathionine <=> Selenohomocysteine. L-Selenocystathionine + H2O <=> Selenohomocysteine + Ammonia + Pyruvate (R04941, EC 4.4.1.13). Catalysed by cysteine-S-conjugate beta-lyase: BBD34_15485.
  Selenohomocysteine <=> L-Selenomethionine. Selenohomocysteine + 5-Methyltetrahydropteroyltri-L-glutamate <=> L-Selenomethionine + Tetrahydropteroyltri-L-glutamate (R09365, EC 2.1.1.13, 2.1.1.14). Catalysed by 5-methyltetrahydrofolate--homocysteine methyltransferase: BBD34_07345, BBD34_07350; 5-methyltetrahydropteroyltriglutamate--homocysteine methyltransferase: BBD34_14235.
  L-Selenomethionine <=> Selenomethionyl-tRNA(Met). ATP + L-Selenomethionine + tRNA(Met) <=> AMP + Diphosphate + Selenomethionyl-tRNA(Met) (R04773, EC 6.1.1.10). Catalysed by methionyl-tRNA synthetase: BBD34_01235.
  GA2 <=> Lactosylceramide. GA2 + H2O <=> Lactosylceramide + N-Acetyl-D-galactosamine (R03492, EC 3.2.1.52). Catalysed by hexosaminidase: BBD34_01440, BBD34_10635, BBD34_15395, BBD34_17350.
  Guanosine 3'-phosphate <=> Guanosine. Guanosine 3'-phosphate + H2O <=> Guanosine + Orthophosphate (R02148, EC 3.1.3.6). Catalysed by 5'/3'-nucleotidase: BBD34_09425.
  L-Allothreonine <=> Glycine. L-Allothreonine <=> Glycine + Acetaldehyde (R06171, EC 4.1.2.48). Catalysed by threonine aldolase: BBD34_01035, BBD34_05615.
  Linamarin <=> Acetone cyanohydrin. Linamarin + H2O <=> Acetone cyanohydrin + beta-D-Glucose (R10040, EC 3.2.1.21). Catalysed by beta-glucosidase: BBD34_03830, BBD34_05490, BBD34_06170, BBD34_15030; beta-glucosidase: BBD34_03010.
  (S)-2-Aminobutanoate <=> 2-Oxobutanoate. (S)-2-Aminobutanoate + 2-Oxoglutarate <=> 2-Oxobutanoate + L-Glutamate (R10991, EC 2.6.1.42). Catalysed by branched-chain amino acid aminotransferase: BBD34_18420.
  Daidzin <=> Daidzein. Daidzin + H2O <=> Daidzein + beta-D-Glucose (R13051, EC 3.2.1.21). Catalysed by beta-glucosidase: BBD34_03830, BBD34_05490, BBD34_06170, BBD34_15030; beta-glucosidase: BBD34_03010.
  beta-L-Fucopyranose <=> L-Fucono-1,5-lactone. beta-L-Fucopyranose + NADP+ <=> L-Fucono-1,5-lactone + NADPH + H+ (R13105, EC 1.1.1.435). Catalysed by L-fucose dehydrogenase: BBD34_07275.
  2-Aminoethylphosphonate <=> Phosphonoacetaldehyde. 2-Aminoethylphosphonate + Oxygen + H2O <=> Phosphonoacetaldehyde + Ammonia + Hydrogen peroxide (R13389, EC 1.5.3.27). Catalysed by 2-(methylaminoethyl)phosphonate oxidase: BBD34_07215.
  Acyl-[acyl-carrier protein] + Malonyl-[acyl-carrier protein] <=> 3-Oxoacyl-[acyl-carrier protein] + CO2 + Acyl-carrier protein (R02768, EC 2.3.1.179). Catalysed by 3-oxoacyl-[acyl-carrier-protein] synthase II: BBD34_11030, BBD34_16030, BBD34_16785.

Other genes on the map:
  BBD34_13035: F0F1 ATP synthase subunit alpha [K02111; EC 7.1.2.2, 7.2.2.1]
  BBD34_02190: F0F1 ATP synthase subunit beta [K02112; EC 7.1.2.2, 7.2.2.1]
  BBD34_13030: ATP synthase F1 subunit delta [K02113]
  BBD34_02185: ATPase [K02114]
  BBD34_13040: ATP synthase F1 subunit gamma [K02115]
  BBD34_09530: glucosamine-6-phosphate deaminase [K02564; EC 3.5.99.6]
  BBD34_09765: peptidoglycan glycosyltransferase [K03587; EC 3.4.16.4]
  BBD34_02515: monofunctional biosynthetic peptidoglycan transglycosylase [K03814; EC 2.4.99.28]
  BBD34_12365: NADH dehydrogenase [K03885; EC 1.6.5.9]
  BBD34_08800: peptidoglycan glycosyltransferase [K05366; EC 2.4.99.28, 3.4.16.4]
  BBD34_09160: peptidoglycan glycosyltransferase [K05515; EC 3.4.16.4]
  BBD34_01200: D-alanyl-D-alanine carboxypeptidase/D-alanyl-D-alanine-endopeptidase [K07259; EC 3.4.16.4, 3.4.21.-]
  BBD34_01530: D-alanyl-D-alanine carboxypeptidase/D-alanyl-D-alanine-endopeptidase [K07259; EC 3.4.16.4, 3.4.21.-]

Modules complete in this genome:
  Valine/isoleucine biosynthesis, pyruvate => valine / 2-oxobutanoate => isoleucine (M00019)
  Cysteine biosynthesis, serine => cysteine (M00021)
  Tryptophan biosynthesis, chorismate => tryptophan (M00023)
  Tetrahydrofolate biosynthesis, GTP => THF (M00126)
  C10-C20 isoprenoid biosynthesis, bacteria (M00364)
  Histidine biosynthesis, PRPP => histidine (M00026)
  Methionine degradation (M00035)
  De novo purine biosynthesis, PRPP + glutamine => IMP (M00048)
  Adenine ribonucleotide biosynthesis, IMP => ADP,ATP (M00049)
  Guanine ribonucleotide biosynthesis, IMP => GDP,GTP (M00050)
  Pyrimidine ribonucleotide biosynthesis, UMP => UDP/UTP,CDP/CTP (M00052)
  Deoxyribonucleotide biosynthesis, ADP/GDP/CDP/UDP => dATP/dGTP/dCTP/dUTP (M00053)
  beta-Oxidation, acyl-CoA synthesis (M00086)
  CMP-KDO biosynthesis, ribulose-5P => CMP-KDO (M00063)
  Histidine degradation, histidine => N-formiminoglutamate => glutamate (M00045)
  Citrate cycle, first carbon oxidation, oxaloacetate => 2-oxoglutarate (M00010)
  Citrate cycle, second carbon oxidation, 2-oxoglutarate => oxaloacetate (M00011)
  Glyoxylate cycle (M00012)
  Glycolysis, core module involving three-carbon compounds (M00002)
  Gluconeogenesis, oxaloacetate => fructose-6P (M00003)
  PRPP biosynthesis, ribose-5P => PRPP (M00005)
  Pentose phosphate pathway, oxidative phase, glucose-6P => ribulose-5P (M00006)
  Glycolysis (Embden-Meyerhof pathway), glucose => pyruvate (M00001)
  NAD biosynthesis, aspartate => quinolinate => NAD (M00115)
  Pantothenate biosynthesis, valine/L-aspartate => pantothenate (M00119)
  Pentose phosphate pathway, non-oxidative phase, fructose-6P => ribose-5P (M00007)
  Citrate cycle (TCA cycle, Krebs cycle) (M00009)
  Threonine biosynthesis, aspartate => homoserine => threonine (M00018)
  Coenzyme A biosynthesis, pantothenate => CoA (M00120)
  Biotin biosynthesis, pimeloyl-ACP/CoA => biotin (M00123)
  Lycopene biosynthesis, geranylgeranyl-PP => lycopene (M00097)
  Glycine cleavage system (M00621)
  Galactose degradation, Leloir pathway, galactose => alpha-D-glucose-1P (M00632)
  UDP-Gal biosynthesis, Gal => UDP-Gal (M00554)
  Isoleucine biosynthesis, threonine => 2-oxobutanoate => isoleucine (M00570)
  F-type ATPase, prokaryotes and chloroplasts (M00157)
  Leucine biosynthesis, 2-oxoisovalerate => 2-oxoisocaproate (M00432)
  Fatty acid biosynthesis, initiation (M00082)
  Fatty acid biosynthesis, elongation (M00083)
  CAM (Crassulacean acid metabolism), dark (M00168)
  Pyruvate oxidation, pyruvate => acetyl-CoA (M00307)
  Phosphatidylethanolamine (PE) biosynthesis, PA => PS => PE (M00093)
  dTDP-L-Rha biosynthesis, Glc-1P => dTDP-L-Rha (M00793)
  Glycogen biosynthesis, glucose-1P => glycogen/starch (M00854)
  Lipoic acid biosynthesis, plants and bacteria, octanoyl-ACP => dihydrolipoyl-E2/H (M00881)
  Proline degradation, proline => glutamate (M00970)
  Proline metabolism (M00972)
  Thiamine salvage pathway, HMP/HET => TMP (M00899)
  GDP-L-Fuc biosynthesis, GDP-Man => GDP-L-Fuc (M01016)
  UDP-GlcA/GalA biosynthesis, UDP-Glc => UDP-GlcA => UDP-GalA (M00999)
  Methylcitrate cycle (M00982)
  GDP-Man biosynthesis, Fru-6P => GDP-Man (M01000)

Related pathways:
  Glycolysis / Gluconeogenesis; Citrate cycle (TCA cycle); Pentose phosphate pathway; Pentose and glucuronate interconversions; Fructose and mannose metabolism; Galactose metabolism; Ascorbate and aldarate metabolism; Fatty acid biosynthesis; Fatty acid elongation; Fatty acid degradation; Ubiquinone and other terpenoid-quinone biosynthesis; Oxidative phosphorylation; Arginine biosynthesis; Purine metabolism; Pyrimidine metabolism; Alanine, aspartate and glutamate metabolism; Glycine, serine and threonine metabolism; Monobactam biosynthesis; Cysteine and methionine metabolism; Valine, leucine and isoleucine degradation; Valine, leucine and isoleucine biosynthesis; Lysine biosynthesis; Lysine degradation; Arginine and proline metabolism; Histidine metabolism; Tyrosine metabolism; Phenylalanine metabolism; Benzoate degradation; Tryptophan metabolism; Phenylalanine, tyrosine and tryptophan biosynthesis; Novobiocin biosynthesis; beta-Alanine metabolism; Taurine and hypotaurine metabolism; Selenocompound metabolism; Cyanoamino acid metabolism; D-Amino acid metabolism; Glutathione metabolism; Starch and sucrose metabolism; Other glycan degradation; Amino sugar and nucleotide sugar metabolism; Streptomycin biosynthesis; Polyketide sugar unit biosynthesis; Acarbose and validamycin biosynthesis; Lipopolysaccharide biosynthesis; O-Antigen nucleotide sugar biosynthesis; O-Antigen repeat unit biosynthesis; Exopolysaccharide biosynthesis; Peptidoglycan biosynthesis; Teichoic acid biosynthesis; Glycerolipid metabolism; Inositol phosphate metabolism; Glycerophospholipid metabolism; alpha-Linolenic acid metabolism; Sphingolipid metabolism; Pyruvate metabolism; Glyoxylate and dicarboxylate metabolism; Nitrotoluene degradation; Propanoate metabolism; Styrene degradation; Butanoate metabolism; C5-Branched dibasic acid metabolism; One carbon pool by folate; Methane metabolism; Carbon fixation by Calvin cycle; Other carbon fixation pathways; Thiamine metabolism; Riboflavin metabolism; Vitamin B6 metabolism; Nicotinate and nicotinamide metabolism; Pantothenate and CoA biosynthesis; Biotin metabolism; Lipoic acid metabolism; Folate biosynthesis; Porphyrin metabolism; Terpenoid backbone biosynthesis; Carotenoid biosynthesis; Pinene, camphor and geraniol degradation; Nitrogen metabolism; Sulfur metabolism; Degradation of flavonoids; Biosynthesis of various plant secondary metabolites; Biosynthesis of unsaturated fatty acids
